Phospholipid Metabolism in Saccharomyces cerevisiae S288C
Subsystem of cerevisiaeMod2accoa (notblank/Sacaromises-B-and-C), a genome-scale metabolic model of Saccharomyces cerevisiae S288C. It holds 6 reactions and 6 genes.
The model file names no subsystems; reactions are grouped by the subsystem or pathway that their identifiers have in BiGG, VMH, KEGG or MetaCyc, so a group may be only a fragment of its pathway.

1. Phospholipase B  phosphatidylinositol   yeast specific  extracellular (PLBP1I_SCe)
   H2O + 0.005 Phosphatidyl 1D myo inositol yeast specific => 0.02 Decanoate (n-C10:0) + 0.06 Dodecanoate (n-C12:0) + 0.5 Sn-Glycero-3-phospho-1-inositol + H+ + 0.27 Hexadecanoate (n-C16:0) + 0.17 Hexadecenoate (n-C16:1) + 0.05 Octadecanoate (n-C18:0) + 0.24 Octadecenoate (n-C18:1) + 0.09 Octadecadienoate n C182 + 0.1 Tetradecanoate (n-C14:0)  (extracellular space)
   Genes: PLB1 or PLB2 or PLB3

2. Phospholipase B  phosphatidylcholine   yeast specific (PLBPC_SC)
   H2O + 0.005 Phosphatidylcholine yeast specific => 0.02 Decanoate (n-C10:0) + 0.06 Dodecanoate (n-C12:0) + 0.5 Sn-Glycero-3-phosphocholine + H+ + 0.27 Hexadecanoate (n-C16:0) + 0.17 Hexadecenoate (n-C16:1) + 0.05 Octadecanoate (n-C18:0) + 0.24 Octadecenoate (n-C18:1) + 0.09 Octadecadienoate n C182 + 0.1 Tetradecanoate (n-C14:0)  (cytosol)
   Genes: NTE1

3. Phospholipase B  phosphatidylcholine   yeast specific  extracellular (PLBPC_SCe)
   H2O + 0.005 Phosphatidylcholine yeast specific => 0.02 Decanoate (n-C10:0) + 0.06 Dodecanoate (n-C12:0) + 0.5 Sn-Glycero-3-phosphocholine + H+ + 0.27 Hexadecanoate (n-C16:0) + 0.17 Hexadecenoate (n-C16:1) + 0.05 Octadecanoate (n-C18:0) + 0.24 Octadecenoate (n-C18:1) + 0.09 Octadecadienoate n C182 + 0.1 Tetradecanoate (n-C14:0)  (extracellular space)
   Genes: PLB2 or PLB1

4. Phospholipase D  yeast specific (PLD_SC)
   H2O + 0.01 Phosphatidylcholine yeast specific => Choline + H+ + 0.01 Phosphatidate yeast specific  (cytosol)
   Genes: SPO14

5. 5 diphosphoinositol 1 2 3 4 6 pentakisphosphate synthase (PMI12346PS), EC 2.7.4.21
   ATP + Myo-Inositol hexakisphosphate => ADP + 5 Diphosphoinositol pentakisphosphate  (cytosol)
   Genes: KCS1

6. Diphosphoinositol 1 3 4 6 tetrakisphosphate synthase (PMI1346PS)
   ATP + 1D myo Inositol 1 3 4 5 6 pentakisphosphate => ADP + Diphosphoinositol tetrakisphosphate  (cytosol)
   Genes: KCS1

Genes: PLB1, PLB2, PLB3, NTE1, SPO14, KCS1